Purine metabolism - Acinetobacter baumannii 1656-2
KEGG pathway abx00230
Organism: Acinetobacter baumannii 1656-2 (Prokaryotes > Bacteria > other Gammaproteobacteria > Acinetobacter)
Derived from the reference map by orthology, which does not show that the pathway is active here.
Class: Metabolism > Nucleotide metabolism

De novo purine biosynthesis, PRPP + glutamine => IMP (module M00048, complete in this genome)
1) 5-Phospho-alpha-D-ribose 1-diphosphate + L-Glutamine => 5-Phosphoribosylamine. 5-Phosphoribosylamine + Diphosphate + L-Glutamate <=> L-Glutamine + 5-Phospho-alpha-D-ribose 1-diphosphate + H2O (R01072, EC 2.4.2.14). Catalysed by amidophosphoribosyltransferase: ABK1_1235.
2) 5-Phosphoribosylamine => 5'-Phosphoribosylglycinamide. ATP + 5-Phosphoribosylamine + Glycine <=> ADP + Orthophosphate + 5'-Phosphoribosylglycinamide (R04144, EC 6.3.4.13). Catalysed by phosphoribosylamine---glycine ligase: ABK1_1299.
3) 5'-Phosphoribosylglycinamide => 5'-Phosphoribosyl-N-formylglycinamide. 10-Formyltetrahydrofolate + 5'-Phosphoribosylglycinamide <=> Tetrahydrofolate + 5'-Phosphoribosyl-N-formylglycinamide (R04325, EC 2.1.2.2). Catalysed by phosphoribosylglycinamide formyltransferase 1: ABK1_2904. Alternatively: Formate + ATP + 5'-Phosphoribosylglycinamide <=> ADP + Orthophosphate + 5'-Phosphoribosyl-N-formylglycinamide (R06974, EC 6.3.1.21). Catalysed by phosphoribosylglycinamide formyltransferase 2: ABK1_1968.
4) 5'-Phosphoribosyl-N-formylglycinamide => 2-(Formamido)-N1-(5'-phosphoribosyl)acetamidine. ATP + 5'-Phosphoribosyl-N-formylglycinamide + L-Glutamine + H2O <=> ADP + Orthophosphate + 2-(Formamido)-N1-(5'-phosphoribosyl)acetamidine + L-Glutamate (R04463, EC 6.3.5.3). Catalysed by phosphoribosylformylglycinamidine synthase: ABK1_2880.
5) 2-(Formamido)-N1-(5'-phosphoribosyl)acetamidine => Aminoimidazole ribotide. ATP + 2-(Formamido)-N1-(5'-phosphoribosyl)acetamidine <=> ADP + Orthophosphate + Aminoimidazole ribotide (R04208, EC 6.3.3.1). Catalysed by phosphoribosylformylglycinamidine cyclo-ligase: ABK1_2903.
6) Aminoimidazole ribotide => 5-Carboxyamino-1-(5-phospho-D-ribosyl)imidazole. ATP + Aminoimidazole ribotide + HCO3- <=> ADP + Orthophosphate + 5-Carboxyamino-1-(5-phospho-D-ribosyl)imidazole (R07404, EC 6.3.4.18). Catalysed by 5-(carboxyamino)imidazole ribonucleotide synthase: ABK1_0035.
7) 5-Carboxyamino-1-(5-phospho-D-ribosyl)imidazole <=> 1-(5-Phospho-D-ribosyl)-5-amino-4-imidazolecarboxylate (R07405, EC 5.4.99.18). Catalysed by 5-(carboxyamino)imidazole ribonucleotide mutase: ABK1_0034.
8) 1-(5-Phospho-D-ribosyl)-5-amino-4-imidazolecarboxylate <=> 1-(5'-Phosphoribosyl)-5-amino-4-(N-succinocarboxamide)-imidazole. ATP + 1-(5-Phospho-D-ribosyl)-5-amino-4-imidazolecarboxylate + L-Aspartate <=> ADP + Orthophosphate + 1-(5'-Phosphoribosyl)-5-amino-4-(N-succinocarboxamide)-imidazole (R04591, EC 6.3.2.6). Catalysed by phosphoribosylaminoimidazole-succinocarboxamide synthase: ABK1_3674.
9) 1-(5'-Phosphoribosyl)-5-amino-4-(N-succinocarboxamide)-imidazole <=> 1-(5'-Phosphoribosyl)-5-amino-4-imidazolecarboxamide. 1-(5'-Phosphoribosyl)-5-amino-4-(N-succinocarboxamide)-imidazole <=> Fumarate + 1-(5'-Phosphoribosyl)-5-amino-4-imidazolecarboxamide (R04559, EC 4.3.2.2). Catalysed by adenylosuccinate lyase: ABK1_2769.
10) 1-(5'-Phosphoribosyl)-5-amino-4-imidazolecarboxamide => 1-(5'-Phosphoribosyl)-5-formamido-4-imidazolecarboxamide. 10-Formyltetrahydrofolate + 1-(5'-Phosphoribosyl)-5-amino-4-imidazolecarboxamide <=> Tetrahydrofolate + 1-(5'-Phosphoribosyl)-5-formamido-4-imidazolecarboxamide (R04560, EC 2.1.2.3). Catalysed by phosphoribosylaminoimidazolecarboxamide formyltransferase / IMP cyclohydrolase: ABK1_1300.
11) 1-(5'-Phosphoribosyl)-5-formamido-4-imidazolecarboxamide <=> IMP. IMP + H2O <=> 1-(5'-Phosphoribosyl)-5-formamido-4-imidazolecarboxamide (R01127, EC 3.5.4.10). Catalysed by phosphoribosylaminoimidazolecarboxamide formyltransferase / IMP cyclohydrolase: ABK1_1300.

Purine degradation, xanthine => urea (module M00546, complete in this genome)
1) Xanthine => Urate. Xanthine + NAD+ + H2O <=> Urate + NADH + H+ (R02103, EC 1.17.1.4). Catalysed by xanthine dehydrogenase small subunit: ABK1_2677; xanthine dehydrogenase large subunit: ABK1_2676.
2) Urate => 5-Hydroxyisourate. Urate + NADH + H+ + Oxygen <=> 5-Hydroxyisourate + NAD+ + H2O (R09514, EC 1.14.13.113). Catalysed by FAD-dependent urate hydroxylase: ABK1_3605.
3) 5-Hydroxyisourate => 5-Hydroxy-2-oxo-4-ureido-2,5-dihydro-1H-imidazole-5-carboxylate. 5-Hydroxyisourate + H2O <=> 5-Hydroxy-2-oxo-4-ureido-2,5-dihydro-1H-imidazole-5-carboxylate (R06601, EC 3.5.2.17). Catalysed by 5-hydroxyisourate hydrolase: ABK1_3602.
4) 5-Hydroxy-2-oxo-4-ureido-2,5-dihydro-1H-imidazole-5-carboxylate => (S)-Allantoin. 5-Hydroxy-2-oxo-4-ureido-2,5-dihydro-1H-imidazole-5-carboxylate <=> (S)-Allantoin + CO2 (R06604, EC 4.1.1.97). Catalysed by 2-oxo-4-hydroxy-4-carboxy-5-ureidoimidazoline decarboxylase: ABK1_3601.
5) (S)-Allantoin <=> Allantoate. (S)-Allantoin + H2O <=> Allantoate (R02425, EC 3.5.2.5). Catalysed by allantoinase: ABK1_3600.
6) Allantoate <=> Urea. Allantoate + H2O <=> (S)-Ureidoglycolate + Urea (R02422, EC 3.5.3.4). Catalysed by allantoicase: ABK1_3606.

Adenine ribonucleotide degradation, AMP => Urate (module M00958, complete in this genome)
1) AMP => IMP. Reaction R00181. No gene is listed for this step.
2) IMP => Inosine. IMP + H2O <=> Inosine + Orthophosphate (R01126, EC 3.1.3.5, 3.1.3.-). Catalysed by 5'-nucleotidase: ABK1_2252; 5'/3'-nucleotidase: ABK1_2761; GMP/IMP 5'-nucleotidase: ABK1_2547.
3) From the substrate of step 1: AMP => Adenosine. AMP + H2O <=> Adenosine + Orthophosphate (R00183, EC 3.1.3.5). Catalysed by 5'-nucleotidase: ABK1_2252; 5'/3'-nucleotidase: ABK1_2761.
4) Adenosine => Inosine. Adenosine + H2O <=> Inosine + Ammonia (R01560, EC 3.5.4.4). Catalysed by adenosine deaminase: ABK1_0696; purine-nucleoside/S-methyl-5'-thioadenosine phosphorylase / adenosine deaminase: ABK1_0833.
5) Inosine <=> Hypoxanthine. Inosine + Orthophosphate <=> Hypoxanthine + alpha-D-Ribose 1-phosphate (R01863, EC 2.4.2.1). Catalysed by purine-nucleoside/S-methyl-5'-thioadenosine phosphorylase / adenosine deaminase: ABK1_0833; purine/pyrimidine-nucleoside phosphorylase: ABK1_0366.
6) Hypoxanthine => Xanthine. Hypoxanthine + NAD+ + H2O <=> Xanthine + NADH + H+ (R01768, EC 1.17.1.4). Catalysed by xanthine dehydrogenase small subunit: ABK1_2677; xanthine dehydrogenase large subunit: ABK1_2676.
7) Xanthine => Urate. Reaction R02103 (ABK1_2677, ABK1_2676), as in step 1 of module M00546.

Guanine ribonucleotide biosynthesis, IMP => GDP,GTP (module M00050, complete in this genome)
1) IMP => Xanthosine 5'-phosphate. IMP + NAD+ + H2O <=> Xanthosine 5'-phosphate + NADH + H+ (R01130, EC 1.1.1.205). Catalysed by IMP dehydrogenase: ABK1_3567.
2) Xanthosine 5'-phosphate => GMP. ATP + Xanthosine 5'-phosphate + Ammonia <=> AMP + Diphosphate + GMP (R01230, EC 6.3.5.2). Catalysed by GMP synthase (glutamine-hydrolysing): ABK1_0163, ABK1_1432. Alternatively: ATP + Xanthosine 5'-phosphate + L-Glutamine + H2O <=> AMP + Diphosphate + GMP + L-Glutamate (R01231, EC 6.3.5.2). Catalysed by GMP synthase (glutamine-hydrolysing): ABK1_0163, ABK1_1432.
3) GMP <=> GDP. ATP + GMP <=> ADP + GDP (R00332, EC 2.7.4.8). Catalysed by guanylate kinase: ABK1_3421.
4) GDP <=> GTP. ATP + GDP <=> ADP + GTP (R00330, EC 2.7.4.6). Catalysed by nucleoside-diphosphate kinase: ABK1_0539.

Adenine ribonucleotide biosynthesis, IMP => ADP,ATP (module M00049, complete in this genome)
1) IMP => N6-(1,2-Dicarboxyethyl)-AMP. GTP + IMP + L-Aspartate <=> GDP + Orthophosphate + N6-(1,2-Dicarboxyethyl)-AMP (R01135, EC 6.3.4.4). Catalysed by adenylosuccinate synthase: ABK1_1612.
2) N6-(1,2-Dicarboxyethyl)-AMP => AMP. N6-(1,2-Dicarboxyethyl)-AMP <=> Fumarate + AMP (R01083, EC 4.3.2.2). Catalysed by adenylosuccinate lyase: ABK1_2769.
3) AMP <=> ADP. ATP + AMP <=> 2 ADP (R00127, EC 2.7.4.3). Catalysed by adenylate kinase: ABK1_1010.
4) ADP <=> ATP. ATP + NDP <=> ADP + Nucleoside triphosphate (R00331, EC 2.7.4.6). Catalysed by nucleoside-diphosphate kinase: ABK1_0539.

Deoxyribonucleotide biosynthesis, ADP/GDP/CDP/UDP => dATP/dGTP/dCTP/dUTP (module M00053, complete in this genome)
1) ADP => dADP. dADP + Thioredoxin disulfide + H2O <=> Thioredoxin + ADP (R02017, EC 1.17.4.1). Catalysed by ribonucleoside-diphosphate reductase alpha chain: ABK1_0743; ribonucleoside-diphosphate reductase beta chain: ABK1_0741.
2) dADP <=> dATP. ATP + dADP <=> ADP + dATP (R01137, EC 2.7.4.6). Catalysed by nucleoside-diphosphate kinase: ABK1_0539.
3) New starting compound: GDP => dGDP. dGDP + Thioredoxin disulfide + H2O <=> GDP + Thioredoxin (R02019, EC 1.17.4.1). Catalysed by ribonucleoside-diphosphate reductase alpha chain: ABK1_0743; ribonucleoside-diphosphate reductase beta chain: ABK1_0741.
4) dGDP <=> dGTP. ATP + dGDP <=> ADP + dGTP (R01857, EC 2.7.4.6). Catalysed by nucleoside-diphosphate kinase: ABK1_0539.
5) New starting compound: CDP => dCDP. dCDP + Thioredoxin disulfide + H2O <=> Thioredoxin + CDP (R02024, EC 1.17.4.1). Catalysed by ribonucleoside-diphosphate reductase alpha chain: ABK1_0743; ribonucleoside-diphosphate reductase beta chain: ABK1_0741.
6) dCDP => dCTP. ATP + dCDP <=> ADP + dCTP (R02326, EC 2.7.4.6). Catalysed by nucleoside-diphosphate kinase: ABK1_0539.
7) New starting compound: UDP => dUDP. dUDP + Thioredoxin disulfide + H2O <=> Thioredoxin + UDP (R02018, EC 1.17.4.1). Catalysed by ribonucleoside-diphosphate reductase alpha chain: ABK1_0743; ribonucleoside-diphosphate reductase beta chain: ABK1_0741.
8) dUDP => dUTP. ATP + dUDP <=> ADP + dUTP (R02331, EC 2.7.4.6). Catalysed by nucleoside-diphosphate kinase: ABK1_0539.

Guanine ribonucleotide degradation, GMP => Urate (module M00959, complete in this genome)
1) GMP => Guanosine. GMP + H2O <=> Guanosine + Orthophosphate (R01227, EC 3.1.3.5, 3.1.3.-). Catalysed by 5'-nucleotidase: ABK1_2252; 5'/3'-nucleotidase: ABK1_2761; GMP/IMP 5'-nucleotidase: ABK1_2547.
2) Guanosine <=> Guanine. Guanosine + Orthophosphate <=> Guanine + alpha-D-Ribose 1-phosphate (R02147, EC 2.4.2.1). Catalysed by purine-nucleoside/S-methyl-5'-thioadenosine phosphorylase / adenosine deaminase: ABK1_0833; purine/pyrimidine-nucleoside phosphorylase: ABK1_0366.
3) Guanine => Xanthine. Guanine + H2O <=> Xanthine + Ammonia (R01676, EC 3.5.4.3). Catalysed by guanine deaminase: ABK1_0025, ABK1_1763.
4) Xanthine => Urate. Reaction R02103 (ABK1_2677, ABK1_2676), as in step 1 of module M00546.

Further reactions
* D-Ribose 5-phosphate => 5-Phospho-alpha-D-ribose 1-diphosphate. ATP + D-Ribose 5-phosphate <=> AMP + 5-Phospho-alpha-D-ribose 1-diphosphate (R01049, EC 2.7.6.1). Catalysed by ribose-phosphate pyrophosphokinase: ABK1_2330, ABK1_0826.
* Adenine => Hypoxanthine. Adenine + H2O <=> Hypoxanthine + Ammonia (R01244, EC 3.5.4.2). Catalysed by adenine deaminase: ABK1_1603.
* Hypoxanthine => IMP. IMP + Diphosphate <=> Hypoxanthine + 5-Phospho-alpha-D-ribose 1-diphosphate (R01132, EC 2.4.2.8). Catalysed by hypoxanthine phosphoribosyltransferase: ABK1_0024.
* dAMP <=> dADP. ATP + dAMP <=> ADP + dADP (R01547, EC 2.7.4.3). Catalysed by adenylate kinase: ABK1_1010.
* dAMP <=> Deoxyadenosine. dAMP + H2O <=> Deoxyadenosine + Orthophosphate (R02088, EC 3.1.3.5). Catalysed by 5'-nucleotidase: ABK1_2252; 5'/3'-nucleotidase: ABK1_2761.
* Deoxyadenosine => Deoxyinosine. Deoxyadenosine + H2O <=> Deoxyinosine + Ammonia (R02556, EC 3.5.4.4). Catalysed by adenosine deaminase: ABK1_0696.
* Adenosine <=> Adenine. Adenosine + Orthophosphate <=> Adenine + alpha-D-Ribose 1-phosphate (R01561, EC 2.4.2.1). Catalysed by purine-nucleoside/S-methyl-5'-thioadenosine phosphorylase / adenosine deaminase: ABK1_0833; purine/pyrimidine-nucleoside phosphorylase: ABK1_0366.
* Xanthine => Xanthosine 5'-phosphate. Xanthosine 5'-phosphate + Diphosphate <=> Xanthine + 5-Phospho-alpha-D-ribose 1-diphosphate (R02142, EC 2.4.2.22, 2.4.2.8). Catalysed by hypoxanthine phosphoribosyltransferase: ABK1_0024; xanthine phosphoribosyltransferase: ABK1_3281.
* Xanthosine 5'-phosphate => Xanthosine. Xanthosine 5'-phosphate + H2O <=> Xanthosine + Orthophosphate (R02719, EC 3.1.3.5). Catalysed by 5'-nucleotidase: ABK1_2252; 5'/3'-nucleotidase: ABK1_2761.
* Xanthosine <=> Xanthine. Xanthosine + Orthophosphate <=> Xanthine + alpha-D-Ribose 1-phosphate (R02297, EC 2.4.2.1). Catalysed by purine/pyrimidine-nucleoside phosphorylase: ABK1_0366.
* (S)-Allantoin <=> (R)(-)-Allantoin (R03925, EC 5.1.99.3). Catalysed by allantoin racemase: ABK1_1940.
* (S)-Ureidoglycolate <=> Urea + Glyoxylate. (S)-Ureidoglycolate <=> Glyoxylate + Urea (R00776, EC 4.3.2.3). Catalysed by ureidoglycolate lyase: ABK1_3607.
* Urea => HCO3- + Ammonia. Urea + 2 H2O <=> HCO3- + 2 Ammonia (R13420, EC 3.5.1.5). Catalysed by urease subunit alpha: ABK1_1001; urease subunit beta: ABK1_1000; urease subunit gamma: ABK1_0999.
* P1,P4-Bis(5'-adenosyl)tetraphosphate => ADP. P1,P4-Bis(5'-adenosyl)tetraphosphate + H2O <=> 2 ADP (R00125, EC 3.6.1.41). Catalysed by bis(5'-nucleosyl)-tetraphosphatase (symmetrical): ABK1_3248.
* ATP => AMP. ATP + H2O <=> AMP + Diphosphate (R00087, EC 3.6.1.9). Catalysed by nucleoside triphosphate diphosphatase: ABK1_0621.
* ATP => 3',5'-Cyclic AMP. ATP <=> 3',5'-Cyclic AMP + Diphosphate (R00089, EC 4.6.1.1). Catalysed by adenylate cyclase: ABK1_2111.
* 3',5'-Cyclic AMP => AMP. 3',5'-Cyclic AMP + H2O <=> AMP (R00191, EC 3.1.4.53). Catalysed by 3',5'-cyclic-AMP phosphodiesterase: ABK1_0299.
* Guanine => GMP. GMP + Diphosphate <=> Guanine + 5-Phospho-alpha-D-ribose 1-diphosphate (R01229, EC 2.4.2.22, 2.4.2.8). Catalysed by hypoxanthine phosphoribosyltransferase: ABK1_0024; xanthine phosphoribosyltransferase: ABK1_3281.
* dGTP => dGMP. dGTP + H2O <=> dGMP + Diphosphate (R01855, EC 3.6.1.-). Catalysed by XTP/dITP diphosphohydrolase: ABK1_0511.
* dGMP <=> Deoxyguanosine. dGMP + H2O <=> Deoxyguanosine + Orthophosphate (R01968, EC 3.1.3.5). Catalysed by 5'-nucleotidase: ABK1_2252; 5'/3'-nucleotidase: ABK1_2761.
* dGMP <=> dGDP. ATP + dGMP <=> ADP + dGDP (R02090, EC 2.7.4.8). Catalysed by guanylate kinase: ABK1_3421.
* N6-Succino-2-amino-2'-deoxyadenylate => dZMP. N6-Succino-2-amino-2'-deoxyadenylate <=> dZMP + Fumarate (R12851, EC 4.3.2.2). Catalysed by adenylosuccinate lyase: ABK1_2769.
* dZMP => dZDP. dZMP + ATP <=> dZDP + ADP (R12852, EC 2.7.4.8). Catalysed by guanylate kinase: ABK1_3421.
* dZDP => dZTP. dZDP + ATP <=> dZTP + ADP (R12853, EC 2.7.4.6). Catalysed by nucleoside-diphosphate kinase: ABK1_0539.
* dGTP => Deoxyguanosine. dGTP + H2O <=> Deoxyguanosine + Triphosphate (R01856, EC 3.1.5.1). Catalysed by dGTPase: ABK1_2881.
* GTP => GMP. GTP + H2O <=> GMP + Diphosphate (R00426, EC 3.6.1.9). Catalysed by nucleoside triphosphate diphosphatase: ABK1_0621.
* GTP => Guanosine 3'-diphosphate 5'-triphosphate. ATP + GTP <=> AMP + Guanosine 3'-diphosphate 5'-triphosphate (R00429, EC 2.7.6.5). Catalysed by GTP pyrophosphokinase: ABK1_0619; GTP diphosphokinase / guanosine-3',5'-bis(diphosphate) 3'-diphosphatase: ABK1_3423.
* Guanosine 3'-diphosphate 5'-triphosphate <=> Guanosine 3',5'-bis(diphosphate). Guanosine 3'-diphosphate 5'-triphosphate + H2O <=> Guanosine 3',5'-bis(diphosphate) + Orthophosphate (R03409, EC 3.6.1.11, 3.6.1.40). Catalysed by exopolyphosphatase / guanosine-5'-triphosphate,3'-diphosphate pyrophosphatase: ABK1_0647.
* Guanosine 3',5'-bis(diphosphate) <=> GDP. Guanosine 3',5'-bis(diphosphate) + H2O <=> GDP + Diphosphate (R00336, EC 3.1.7.2). Catalysed by GTP diphosphokinase / guanosine-3',5'-bis(diphosphate) 3'-diphosphatase: ABK1_3423.
* GTP => 3',5'-Cyclic GMP. GTP <=> 3',5'-Cyclic GMP + Diphosphate (R00434, EC 4.6.1.1). Catalysed by adenylate cyclase: ABK1_2111.
* IDP <=> ITP. ATP + IDP <=> ADP + ITP (R00722, EC 2.7.4.6). Catalysed by nucleoside-diphosphate kinase: ABK1_0539.
* ITP => IMP. ITP + H2O <=> IMP + Diphosphate (R00720, EC 3.6.1.66). Catalysed by XTP/dITP diphosphohydrolase: ABK1_0511; nucleoside triphosphate diphosphatase: ABK1_0621.
* ADP-ribose => D-Ribose 5-phosphate. ADP-ribose + H2O <=> AMP + D-Ribose 5-phosphate (R01054, EC 3.6.1.13, 3.6.1.-). Catalysed by ADP-ribose diphosphatase: ABK1_0300.
* alpha-D-Ribose 1-phosphate <=> D-Ribose 5-phosphate (R01057, EC 5.4.2.2). Catalysed by phosphomannomutase / phosphoglucomutase: ABK1_0875.
* XTP => Xanthosine 5'-phosphate. XTP + H2O <=> Xanthosine 5'-phosphate + Diphosphate (R02720, EC 3.6.1.66). Catalysed by XTP/dITP diphosphohydrolase: ABK1_0511.
* dIDP <=> dITP. ATP + dIDP <=> ADP + dITP (R03530, EC 2.7.4.6). Catalysed by nucleoside-diphosphate kinase: ABK1_0539.
* dITP => 2'-Deoxyinosine 5'-phosphate. dITP + H2O <=> 2'-Deoxyinosine 5'-phosphate + Diphosphate (R03531, EC 3.6.1.66). Catalysed by XTP/dITP diphosphohydrolase: ABK1_0511.
* 3'-AMP => Adenosine. 3'-AMP + H2O <=> Adenosine + Orthophosphate (R01562, EC 3.1.3.6). Catalysed by 5'/3'-nucleotidase: ABK1_2761.
* Guanosine 3'-phosphate => Guanosine. Guanosine 3'-phosphate + H2O <=> Guanosine + Orthophosphate (R02148, EC 3.1.3.6). Catalysed by 5'/3'-nucleotidase: ABK1_2761.
* Sulfate => Adenylyl sulfate. ATP + Sulfate <=> Diphosphate + Adenylyl sulfate (R00529, EC 2.7.7.4). Catalysed by sulfate adenylyltransferase subunit 1: ABK1_0987; sulfate adenylyltransferase subunit 2: ABK1_0986.

Modules complete in this genome
* De novo purine biosynthesis, PRPP + glutamine => IMP (M00048)
* Adenine ribonucleotide biosynthesis, IMP => ADP,ATP (M00049)
* Guanine ribonucleotide biosynthesis, IMP => GDP,GTP (M00050)
* Deoxyribonucleotide biosynthesis, ADP/GDP/CDP/UDP => dATP/dGTP/dCTP/dUTP (M00053)
* PRPP biosynthesis, ribose-5P => PRPP (M00005)
* Purine degradation, xanthine => urea (M00546)
* Guanine ribonucleotide degradation, GMP => Urate (M00959)
* Adenine ribonucleotide degradation, AMP => Urate (M00958)
